Xenobiotics metabolism in Salmonella enterica subsp enterica serovar Montevideo str 556152
Subsystem of AGORA2 Salmonella enterica subsp enterica serovar Montevideo str 556152, a genome-scale metabolic model of Salmonella enterica subsp enterica serovar Montevideo str 556152, version 2.01. It holds 46 reactions and 39 genes.

reaction | equation | compartment | EC | gene rule | PMID
alcophosphamide:NAD+ oxidoreductase | Aldophosphamide + H+ + NADH ⇌ Alcophosphamide + NAD+ | cytosol | - | SEEM6152_RS26195 or SEEM6152_RS40255 or WP_000152572.1 or SEEM6152_RS29345 or WP_000864935.1 | -
2-carboxybenzaldehyde dehydrogenase | H2O + NAD+ + o-Formylbenzoic acid ⇌ 2 H+ + NADH + Phthalate | cytosol | - | SEEM6152_RS34725 or WP_000799940.1 or WP_001289142.1 | -
2-Hydroxy-6-oxo-6-(2-carboxyphenyl)-hexa-2,4-dienoate hydrolase | 2-Hydroxy-6-oxo-6-(2-carboxyphenyl)-hexa-2,4-dienoate + H2O ⇌ H+ + 2-Oxopent-4-enoate + Phthalate | cytosol | - | SEEM6152_RS41490 | -
2-Hydroxy-6-oxo-(2-aminophenyl)-hexa-2,4-dienoate benzoylhydrolase | 2-Hydroxy-6-oxo-(2-aminophenyl)-hexa-2,4-dienoate + H2O ⇌ anthranilate + H+ + 2-Oxopent-4-enoate | cytosol | - | SEEM6152_RS41490 | -
2-Hydroxy-6-oxo-octa-2,4-dienoate acylhydrolase | 2-Hydroxy-6-oxo-octa-2,4-dienoate + H2O ⇌ H+ + 2-Oxopent-4-enoate + Propionate | cytosol | - | SEEM6152_RS41490 | -
2-chloro-2,5-dihydro-5-oxofuran-2-acetate lyase | H+ + 2,3,5-Trichloro-cis,cis-muconate ⇌ Hydrochloric Acid + 2,5-Dichloro-carboxymethylenebut-2-en-4-olide | cytosol | - | WP_001129708.1 | -
3-Chloro-cis,cis-muconate cycloisomerisation | 3-Chloro-cis,cis-muconate + H+ ⇌ Hydrochloric Acid + 4-Carboxymethylenebut-2-en-4-olide | cytosol | - | WP_001129708.1 | -
2,5-Dichloro-cis,cis-muconate synthase | Hydrochloric Acid + trans-2-Chlorodienelactone ⇌ 2,5-Dichloro-cis,cis-muconate + H+ | cytosol | - | WP_001129708.1 | -
Dichloromethane chloride-lyase (chloride-hydrolysing) | Dichloromethane + H2O ⇌ 2 Hydrochloric Acid + formaldehyde | cytosol | - | SEEM6152_RS31755 or SEEM6152_RS40920 or WP_000281719.1 | -
formaldehyde:NAD+ oxidoreductase (mycothiol-formylating) | formaldehyde + Mycothiol + NAD+ ⇌ H+ + NADH + S-Formylmycothiol | cytosol | - | WP_001289142.1 or SEEM6152_RS34725 or WP_000799940.1 | -
Cyclohexylamine:oxygen oxidoreductase (deaminating) | Cyclohexylamine + H2O + O2 → Cyclohexanone + Hydrogen peroxide + Ammonium | cytosol | - | SEEM6152_RS36990 or WP_000989187.1 | -
cyclohexane-1,2-dione acylhydrolase (decyclizing) | 6-Oxohexanoate + H+ ⇌ Cyclohexan-1,2-dione + H2O | cytosol | - | SEEM6152_RS27600 | -
cis-2-Chloro-4-carboxymethylenebut-2-en-1,4-olide cis-trans-isomerase | cis-2-Chlorodienelactone ⇌ trans-2-Chlorodienelactone | cytosol | - | SEEM6152_RS27595 or WP_000781193.1 | -
cis-3-Chloro-2-propene-1-ol:NAD+ oxidoreductase | cis-3-Chloro-2-propene-1-ol + NAD+ ⇌ cis-3-Chloroallyl aldehyde + H+ + NADH | cytosol | - | WP_000864935.1 or SEEM6152_RS26195 or SEEM6152_RS40255 or WP_000152572.1 or SEEM6152_RS29345 | -
Cephalosporin-C acetylhdrolase | Cephalosporin C + H2O ⇌ Acetate + Deacetylcephalosporin C + H+ | cytosol | - | WP_000213956.1 | -
Malonyl-CoA:3,4-dichloroaniline N-malonyltransferase | 3,4-Dichloroaniline + Malonyl-CoA ⇌ N-(3,4-Dichlorophenyl)-malonamate + CoA | cytosol | - | SEEM6152_RS45165 or WP_000200332.1 | -
5,6-dihydro-5-fluorouracil amidohydrolase | 5,6-Dihydro-5-fluorouracil + H2O ⇌ alpha-Fluoro-beta-ureidopropionic acid + H+ | cytosol | - | SEEM6152_RS43620 | -
5-deoxy-5-fluorocytidine aminohydrolase | 5-Deoxy-5-fluorocytidine + H2O + H+ ⇌ 5-Deoxy-5-fluorouridine + Ammonium | cytosol | - | SEEM6152_RS44775 | -
ATP:5-fluorodeoxyuridine 5-phosphotransferase | 5-Fluorodeoxyuridine + ATP ⇌ 5-Fluorodeoxyuridine monophosphate + ADP | cytosol | - | WP_001173661.1 | -
fluoroacetaldehyde:L-threonine aldehydetransferase | Fluoroacetaldehyde + L-threonine ⇌ 4-Fluoro-L-threonine + Acetaldehyde | cytosol | - | WP_000588965.1 | -
5-fluoromuconolactone lyase (decyclizing) | 2-Fluoro-cis,cis-muconate + H+ ⇌ 5-Fluoromuconolactone | cytosol | - | WP_001129708.1 | -
ATP:5-fluorouridine 5-phosphotransferase | 5-Fluorouridine + ATP ⇌ 5-Fluorouridine monophosphate + ADP | cytosol | - | WP_000806776.1 or SEEM6152_RS32880 | -
5-fluorouridine monophosphate:diphosphate phospho-alpha-D-ribosyl-transferase | 5-Fluorouracil + H+ + 5-Phospho-alpha-D-ribose 1-diphosphate ⇌ 5-Fluorouridine monophosphate + Diphosphate | cytosol | - | SEEM6152_RS27215 or WP_000334205.1 | -
ATP:guanidinoethyyl-methyl-phosphate phosphotransferase | ATP + Guanidinoethyl methyl phosphate ⇌ ADP + H+ + N-Phosphoguanidinoethyl methyl phosphate | cytosol | - | WP_000529555.1 or SEEM6152_RS43510 | -
3-hydroxybenzaldehyde:NADP+ oxidoreductase | 3-Hydroxybenzaldehyde + H2O + NADP+ ⇌ 3-Hydroxybenzoate + 2 H+ + NADPH | cytosol | - | WP_000218344.1 | -
Trichloroethanol:NAD+ Oxidoreductase | Chloral Hydrate + H+ + NADH → Trichloroethanol + H2O + NAD+ | cytosol | 1.1.1.1 | WP_000864935.1 or SEEM6152_RS29345 or SEEM6152_RS40255 or WP_000152572.1 or SEEM6152_RS26195 | -
4-Hydroxymethylsalicylaldehyde: NAD+ Oxidoreductase | 2-Hydroxy-4-hydroxymethyl-benzaldehyde + H2O + NAD+ ⇌ 4-Hydroxymethylsalicylate + 2 H+ + NADH | cytosol | - | WP_001289142.1 or SEEM6152_RS34725 or WP_000799940.1 | -
1-Hydroxy-2-naphthaldehyde: NAD+ Oxidoreductase | 1-Hydroxy-2-naphthaldehyde + H2O + NAD+ ⇌ 1-Hydroxy-2-naphthoate + 2 H+ + NADH | cytosol | - | WP_001289142.1 or SEEM6152_RS34725 or WP_000799940.1 | -
4-hydroxy-5-phenyltetrahydro-1,3-oxazin-2-one:NAD+ oxidoreductase | 4-Hydroxy-5-phenyltetrahydro-1,3-oxazin-2-one + NAD+ ⇌ 5-Phenyl-1,3-oxazinane-2,4-dione + H+ + NADH | cytosol | - | WP_000864935.1 or SEEM6152_RS29345 or SEEM6152_RS40255 or WP_000152572.1 or SEEM6152_RS26195 | -
4-Isopropenyl-2-oxy-cyclohexanecarboxyl-CoA Hydrolase | 4-Isopropenyl-2-ketocyclohexane-1-carboxyl-CoA + H2O ⇌ 3-Isopropenylpimelyl-CoA + H+ | cytosol | - | SEEM6152_RS41490 | -
p-Methylbenzaldehyde:NADP+ oxidoreductase | H2O + NADP+ + p-Formyltoluene ⇌ 2 H+ + NADPH + Toluate | cytosol | - | WP_000218344.1 | -
ATP:5-methyldeoxycytidine-5-phosphate phosphotransferase | ATP + Deoxy-5-methylcytidylate ⇌ 5-Methyldeoxycytidine diphosphate + ADP | cytosol | - | WP_000224567.1 | -
3-Methylsalicylaldehyde: NAD+ Oxidoreductase | H2O + 2-Hydroxy-3-methylbenzaldehyde + NAD+ ⇌ 3-Methylsalicylate + 2 H+ + NADH | cytosol | - | WP_001289142.1 or WP_000799940.1 or SEEM6152_RS34725 | -
1-Naphthaldehyde: NAD+ Oxidoreductase | 1-Naphthaldehyde + H2O + NAD+ ⇌ alpha-Naphthoic acid + 2 H+ + NADH | cytosol | - | SEEM6152_RS34725 or WP_000799940.1 or WP_001289142.1 | -
2-Naphthaldehyde: NAD+ Oxidoreductase | 2-Naphthaldehyde + H2O + NAD+ ⇌ beta-Naphthoic acid + 2 H+ + NADH | cytosol | - | WP_000799940.1 or SEEM6152_RS34725 or WP_001289142.1 | -
6-oxocyclohex-1-ene-1-carbonyl-CoA hydrolase (decyclizing) | 6-Ketoxycyclohex-1-ene-1-carboxyl-CoA + 2 H2O ⇌ 3-Hydroxypimelyl-CoA + H+ | cytosol | - | SEEM6152_RS41490 | -
6-Oxo-2-hydroxy-7-(4-chlorophenyl)-3,8,8-trichloroocta-2E,4E,7E-trienoate hydrolase | 6-Oxo-2-hydroxy-7-(4-chlorophenyl)-3,8,8-trichloroocta-2E,4E,7E- trienoate + H2O ⇌ 2-(4-Chlorophenyl)-3,3-dichloropropenoate + H+ + 2-Hydroxy-3-chloropenta-2,4-dienoate | cytosol | - | SEEM6152_RS41490 | -
Penicillin hydrolase | H2O + Penicillin ⇌ H+ + Penicilloic acid | cytosol | - | SEEM6152_RS43620 | -
Penicillin G Hydrolase | H2O + Penicillin G → Benzylpenicilloic acid + H+ | cytosol | - | SEEM6152_RS43620 | -
Paraoxon Hydrolase | H2O + Paraoxon ⇌ 4-nitrophenolate + Diethylphosphoric acid + H+ | cytosol | - | WP_001530701.1 or SEEM6152_RS40440 | -
Parathion Hydrolase | H2O + Parathion ⇌ 4-nitrophenolate + Diethylthiophosphoric acid + H+ | cytosol | - | WP_001530701.1 or SEEM6152_RS40440 | -
2-phenyl-1,3-propanediol monocarbamate:NAD+ oxidoreductase | 2-Phenyl-1,3-propanediol monocarbamate + NAD+ ⇌ 3-Carbamoyl-2-phenylpropionaldehyde + H+ + NADH | cytosol | - | SEEM6152_RS29345 or WP_000152572.1 or SEEM6152_RS40255 or SEEM6152_RS26195 or WP_000864935.1 | -
Styrene-oxide isomerase | Styrene oxide ⇌ phenylacetaldehyde | cytosol | - | WP_000558994.1 | -
trans-3-Chloro-2-propene-1-ol:NAD+ oxidoreductase | NAD+ + trans-3-Chloro-2-propene-1-ol ⇌ H+ + NADH + trans-3-Chloroallyl aldehyde | cytosol | - | WP_000864935.1 or SEEM6152_RS26195 or SEEM6152_RS40255 or WP_000152572.1 or SEEM6152_RS29345 | -
6-thioinosine 5-monophosphate:NAD+ oxidoreductase | 6-Thioinosine 5-monophosphate + H2O + NAD+ ⇌ 6-Thioxanthine 5-monophosphate + H+ + NADH | cytosol | - | WP_001543404.1 | -
ATP:viomycin O-phosphotransferase | ATP + Viomycin ⇌ ADP + H+ + O-Phosphoviomycin | cytosol | - | SEEM6152_RS30570 or WP_000002900.1 | -

Genes: SEEM6152_RS26195, SEEM6152_RS40255, WP_000152572.1, SEEM6152_RS29345, WP_000864935.1, SEEM6152_RS34725, WP_000799940.1, WP_001289142.1, WP_001129708.1, SEEM6152_RS36990, WP_000989187.1, SEEM6152_RS27600, SEEM6152_RS27595, WP_000781193.1, WP_000213956.1, SEEM6152_RS45165, WP_000200332.1, SEEM6152_RS31755, SEEM6152_RS40920, WP_000281719.1, SEEM6152_RS43620, SEEM6152_RS44775, WP_001173661.1, WP_000588965.1, WP_000806776.1, SEEM6152_RS32880, SEEM6152_RS27215, WP_000334205.1, WP_000529555.1, SEEM6152_RS43510, WP_000218344.1, SEEM6152_RS41490, WP_000224567.1, WP_001530701.1, SEEM6152_RS40440, WP_000558994.1, WP_001543404.1, SEEM6152_RS30570, WP_000002900.1